EMBL GEMs Collinsella tanakaei YIT 12063: Alternate Carbon Metabolism
Organism: Collinsella tanakaei YIT 12063
69 reactions and 61 genes.
The model file names no subsystems; reactions are grouped by the subsystem or pathway that their identifiers have in BiGG, VMH, KEGG or MetaCyc, so a group may be only a fragment of its pathway.

1. 5-dehydro-D-gluconate reductase (5DGLCNR), EC 1.1.1.69
   5-Dehydro-D-gluconate + H+ + Nicotinamide adenine dinucleotide phosphate - reduced <=> D-Gluconate + Nicotinamide adenine dinucleotide phosphate  (cytosol)
   Genes: WP_040362894.1

2. Arbutin 6-phosphate glucohydrolase (AB6PGH), EC 3.2.1.86
   Arbutin 6-phosphate + H2O => D-Glucose 6-phosphate + Hydroquinone  (cytosol)
   Genes: HMPREF9452_RS02290

3. Phosphoglucomutase (PGMT), EC 5.4.2.5
   D-Glucose 1-phosphate <=> D-Glucose 6-phosphate  (cytosol)
   Genes: gpmI or HMPREF9452_RS00790 or glmM or HMPREF9452_RS07560 or HMPREF9452_RS08635

4. N-Acetylneuraminate lyase (ACNML), EC 4.1.3.3
   N-Acetylneuraminate => N-Acetyl-D-mannosamine + Pyruvate  (cytosol)
   Genes: HMPREF9452_RS00145

5. Methylisocitrate lyase (MCITL2), EC 4.1.3.30
   Methylisocitrate <=> Pyruvate + Succinate  (cytosol)

6. Adenosine hydrolase (ADNUC), EC 3.2.2.8
   Adenosine + H2O => Adenine + D-Ribose  (cytosol)
   Genes: WP_083821777.1

7. Ribokinase (RBK), EC 2.7.1.15
   ATP + D-Ribose => ADP + H+ + Alpha-D-Ribose 5-phosphate  (cytosol)
   Genes: HMPREF9452_RS05460

8. Phosphopentomutase (PPM), EC 5.4.2, 5.4.2.2, 5.4.2.7
   Alpha-D-Ribose 1-phosphate <=> Alpha-D-Ribose 5-phosphate  (cytosol)
   Genes: HMPREF9452_RS06080 or HMPREF9452_RS08635

9. Ribose 5-phosphate phosphatase (R5PP)
   H2O + Alpha-D-Ribose 5-phosphate => Phosphate + D-Ribose  (cytosol)
   Genes: HMPREF9452_RS00535 or HMPREF9452_RS07300

10. Alcohol dehydrogenase (butanol) (ALCD4), EC 1.1.1, 1.1.1.-
   Nicotinamide adenine dinucleotide + Butanol <=> Butanal + H+ + Nicotinamide adenine dinucleotide - reduced  (cytosol)
   Genes: adhE

11. Altronate hydrolase (ALTRH), EC 4.2.1.7
   D-Altronate => 2-Dehydro-3-deoxy-D-gluconate + H2O  (cytosol)
   Genes: HMPREF9452_RS03440

12. 2-dehydro-3-deoxygluconokinase (DDGLK), EC 2.7.1.45
   2-Dehydro-3-deoxy-D-gluconate + ATP => 2-Dehydro-3-deoxy-D-gluconate 6-phosphate + ADP + H+  (cytosol)
   Genes: HMPREF9452_RS08960

13. N-acetylmannosamine 6-phosphate epimerase (AMANAPEr), EC 5.1.3.9
   N-Acetyl-D-mannosamine 6-phosphate <=> N-Acetyl-D-glucosamine 6-phosphate  (cytosol)
   Genes: HMPREF9452_RS00155

14. N-acetylglucosamine-6-phosphate deacetylase (AGDC), EC 3.5.1.25
   N-Acetyl-D-glucosamine 6-phosphate + H2O => Acetate + D-Glucosamine 6-phosphate  (cytosol)
   Genes: nagA

15. Glucosamine-6-phosphate deaminase (G6PDA), EC 3.5.99.6
   D-Glucosamine 6-phosphate + H2O => D-Fructose 6-phosphate + Ammonium  (cytosol)
   Genes: agaS or nagB

16. D-fructose 6-phosphate phosphatase (F6PP)
   D-Fructose 6-phosphate + H2O => D-Fructose + Phosphate  (cytosol)
   Genes: HMPREF9452_RS00535 or HMPREF9452_RS07300

17. Hexokinase (D-fructose:ATP) (HEX7), EC 2.7.1.4
   ATP + D-Fructose => ADP + D-Fructose 6-phosphate + H+  (cytosol)
   Genes: HMPREF9452_RS05185 or HMPREF9452_RS06915

18. Mannitol-1-phosphate 5-dehydrogenase (M1PD), EC 1.1.1.17
   D-Mannitol 1-phosphate + Nicotinamide adenine dinucleotide <=> D-Fructose 6-phosphate + H+ + Nicotinamide adenine dinucleotide - reduced  (cytosol)
   Genes: HMPREF9452_RS07615

19. Mannose-6-phosphate isomerase (MAN6PI), EC 5.3.1.8
   D-Mannose 6-phosphate <=> D-Fructose 6-phosphate  (cytosol)
   Genes: HMPREF9452_RS06155

20. L-fucose isomerase (ARABDI), EC 5.3.1.3
   D Arabinose <=> D-Ribulose  (cytosol)
   Genes: HMPREF9452_RS04755

21. Arginine deiminase (ARGDr), EC 3.5.3.6
   L-Arginine + H2O => L-Citrulline + Ammonium  (cytosol)
   Genes: arcA

22. 6-phospho-beta-glucosidase (BGLA1)
   H2O + 6pgg c => D-Glucose 6-phosphate + D-Glucose  (cytosol)
   Genes: HMPREF9452_RS02290

23. 3,5-cyclic-nucleotide phosphodiesterase (CDGUNPD)
   H2O + Cyclic diguanosine monophosphate => H+ + 5-Phosphoguanylyl(3->5)guanosine  (cytosol)
   Genes: HMPREF9452_RS01285 or HMPREF9452_RS06985

24. Cytidine hydrolase (CYTDH), EC 3.2.2.8
   Cytidine + H2O => Cytosine + D-Ribose  (cytosol)
   Genes: WP_083821777.1

25. L-fucose isomerase (FCI), EC 5.3.1.3
   L-Fucose <=> L-fuculose  (cytosol)
   Genes: HMPREF9452_RS04755

26. L-fuculokinase (FCLK), EC 2.7.1.51
   ATP + L-fuculose => ADP + L-Fuculose 1-phosphate + H+  (cytosol)

27. L-fuculose 1-phosphate aldolase (FCLPA), EC 4.1.2.17
   L-Fuculose 1-phosphate <=> Dihydroxyacetone phosphate + L-Lactaldehyde  (cytosol)
   Genes: HMPREF9452_RS04750

28. Glycerol-3-phosphate dehydrogenase (NADP) (G3PD2), EC 1.1.1.94
   Glycerol 3-phosphate + Nicotinamide adenine dinucleotide phosphate <=> Dihydroxyacetone phosphate + H+ + Nicotinamide adenine dinucleotide phosphate - reduced  (cytosol)
   Genes: HMPREF9452_RS01245

29. Tagatose-bisphosphate aldolase (TGBPA), EC 4.1.2.40
   D-Tagatose 1,6-biphosphate <=> Dihydroxyacetone phosphate + Glyceraldehyde 3-phosphate  (cytosol)

30. Lactaldehyde dehydrogenase (LCADi), EC 1.2.1.22
   H2O + L-Lactaldehyde + Nicotinamide adenine dinucleotide => 2 H+ + L-Lactate + Nicotinamide adenine dinucleotide - reduced  (cytosol)
   Genes: adhE

31. Lacaldehyde reductase (S-propane-1,2-diol forming) (LCARS), EC 1.1.1.77
   H+ + L-Lactaldehyde + Nicotinamide adenine dinucleotide - reduced <=> (S)-Propane-1,2-diol + Nicotinamide adenine dinucleotide  (cytosol)
   Genes: HMPREF9452_RS03480 or fucO

32. Beta-fructofuranosidase (FFSD), EC 3.2.1.26
   H2O + Sucrose 6-phosphate => D-Fructose + D-Glucose 6-phosphate  (cytosol)
   Genes: HMPREF9452_RS06920 or HMPREF9452_RS07975

33. Fructose-1-phosphate kinase (FRUK), EC 2.7.1.56
   ATP + D-Fructose 1-phosphate => ADP + D-Fructose 1,6-bisphosphate + H+  (cytosol)
   Genes: HMPREF9452_RS00850

34. A-galactosidase (melibiose) (GALS3), EC 3.2.1.22
   H2O + Melibiose => D-Galactose + D-Glucose  (cytosol)
   Genes: WP_083821919.1

35. Galactokinase (GALKr), EC 2.7.1.6
   ATP + D-Galactose <=> ADP + Alpha-D-Galactose 1-phosphate + H+  (cytosol)
   Genes: HMPREF9452_RS07000

36. Glucuronate isomerase (D-glucuronate) (GUI1), EC 5.3.1.12
   D-Glucuronate <=> D-Fructuronate  (cytosol)
   Genes: uxaC

37. Mannonate oxidoreductase (MANAO), EC 1.1.1.57
   D-Mannonate + Nicotinamide adenine dinucleotide <=> D-Fructuronate + H+ + Nicotinamide adenine dinucleotide - reduced  (cytosol)
   Genes: HMPREF9452_RS10425

38. Glucuronate isomerase (D-galacturonate) (GUI2), EC 5.3.1.12
   D-Galacturonate <=> D-Tagaturonate  (cytosol)
   Genes: uxaC

39. Tagaturonate reductase (TAGURr), EC 1.1.1.58
   D-Altronate + Nicotinamide adenine dinucleotide <=> H+ + Nicotinamide adenine dinucleotide - reduced + D-Tagaturonate  (cytosol)
   Genes: HMPREF9452_RS03445

40. Ketoinositol reductase (INOSR)
   Myo-Inositol + Nicotinamide adenine dinucleotide phosphate <=> H+ + Nicotinamide adenine dinucleotide phosphate - reduced + 2-Inosose  (cytosol)
   Genes: HMPREF9452_RS00595

41. D-mannonate hydrolyase (MNNH), EC 4.2.1.8
   D-Mannonate => 2-Dehydro-3-deoxy-D-gluconate + H2O  (cytosol)
   Genes: uxuA

42. 2-Oxobutanoate formate lyase (OBTFL), EC 2.3.1.54
   2-Oxobutanoate + Coenzyme A => Formate + Propanoyl-CoA  (cytosol)
   Genes: pflB or (cutD and cutC) or (pflA and pflB)

43. 2-methylcitrate synthase (MCITS), EC 2.3.3.5
   H2O + Oxaloacetate + Propanoyl-CoA => 2-Methylcitrate + Coenzyme A + H+  (cytosol)
   Genes: HMPREF9452_RS07320

44. Phosphate acetyltransferase (PTA2), EC 2.3.1.8
   Phosphate + Propanoyl-CoA => Coenzyme A + Propanoyl phosphate  (cytosol)
   Genes: pta

45. Propionate kinase (PPAKr), EC 2.7.2.15
   ADP + Propanoyl phosphate <=> ATP + Propionate (n-C3:0)  (cytosol)
   Genes: HMPREF9452_RS03140

46. Phosphofructokinase (PFK_2), EC 2.7.1.56
   ATP + D-Tagatose 6-phosphate => ADP + H+ + D-Tagatose 1,6-biphosphate  (cytosol)
   Genes: HMPREF9452_RS03855

47. Phosphoglycolate phosphatase (PGLYCP), EC 3.1.3.18
   2-Phosphoglycolate + H2O => Glycolate + Phosphate  (cytosol)
   Genes: HMPREF9452_RS05430 or phnX or HMPREF9452_RS08215

48. Phosphomannomutase (PMANM), EC 5.4.2.8
   D-Mannose 1-phosphate <=> D-Mannose 6-phosphate  (cytosol)
   Genes: HMPREF9452_RS08635 or HMPREF9452_RS10150

49. Mannose 6-phosphate phosphatase (MN6PP)
   H2O + D-Mannose 6-phosphate => D-Mannose + Phosphate  (cytosol)
   Genes: HMPREF9452_RS00535 or HMPREF9452_RS07300

50. Hexokinase (D-mannose:ATP) (HEX4), EC 2.7.1.7
   ATP + D-Mannose => ADP + H+ + D-Mannose 6-phosphate  (cytosol)

51. Phosphopentomutase 2 (deoxyribose) (PPM2), EC 5.4.2.7
   2-Deoxy-D-ribose 1-phosphate <=> 2-Deoxy-D-ribose 5-phosphate  (cytosol)
   Genes: HMPREF9452_RS06080

52. Deoxyribose-phosphate aldolase (DRPA), EC 4.1.2.4
   2-Deoxy-D-ribose 5-phosphate => Acetaldehyde + Glyceraldehyde 3-phosphate  (cytosol)
   Genes: deoC

53. Sucrose hydrolyzing enzyme (SUCR), EC 3.2.1.48
   H2O + Sucrose => D-Fructose + D-Glucose  (cytosol)
   Genes: HMPREF9452_RS06920 or HMPREF9452_RS07975

54. UDPglucose 4-epimerase (UDPG4E), EC 5.1.3.2
   UDPglucose <=> UDPgalactose  (cytosol)
   Genes: galE

55. Uridine hydrolase (URIH), EC 3.2.2.3
   H2O + Uridine => D-Ribose + Uracil  (cytosol)
   Genes: WP_083821777.1

56. Xylose isomerase (XYLI1), EC 5.3.1.5
   D-Xylose <=> D-Xylulose  (cytosol)

57. Xylulokinase (XYLK), EC 2.7.1.17
   ATP + D-Xylulose => ADP + H+ + D-Xylulose 5-phosphate  (cytosol)

58. Amylomaltase (maltotriose) (AMALT1), EC 2.4.1.25
   Maltose + Maltotriose => D-Glucose + Maltotetraose  (cytosol)
   Genes: HMPREF9452_RS01635

59. Amylomaltase (maltotetraose) (AMALT2), EC 2.4.1.25
   Maltose + Maltotetraose => D-Glucose + Maltopentaose  (cytosol)
   Genes: HMPREF9452_RS01635

60. Amylomaltase (maltopentaose) (AMALT3), EC 2.4.1.25
   Maltose + Maltopentaose => D-Glucose + Maltohexaose  (cytosol)
   Genes: HMPREF9452_RS01635

61. Amylomaltase (maltohexaose) (AMALT4), EC 2.4.1.25
   Maltose + Maltohexaose => D-Glucose + Maltoheptaose  (cytosol)
   Genes: HMPREF9452_RS01635

62. Maltodextrin glucosidase (maltoheptaose) (MLTG5), EC 3.2.1.20
   H2O + Maltoheptaose => D-Glucose + Maltohexaose  (cytosol)
   Genes: HMPREF9452_RS10695 or WP_083821919.1

63. Maltodextrin glucosidase (maltohexaose) (MLTG4), EC 3.2.1.20
   H2O + Maltohexaose => D-Glucose + Maltopentaose  (cytosol)
   Genes: HMPREF9452_RS10695 or WP_083821919.1

64. Maltodextrin glucosidase (maltopentaose) (MLTG3), EC 3.2.1.74
   H2O + Maltopentaose => D-Glucose + Maltotetraose  (cytosol)
   Genes: HMPREF9452_RS10695 or WP_083821919.1

65. Maltodextrin glucosidase (maltotetraose) (MLTG2)
   H2O + Maltotetraose => D-Glucose + Maltotriose  (cytosol)
   Genes: HMPREF9452_RS10695 or WP_083821919.1

66. Maltodextrin glucosidase (maltotriose) (MLTG1), EC 3.2.1.20
   H2O + Maltotriose => D-Glucose + Maltose  (cytosol)
   Genes: HMPREF9452_RS10695 or WP_083821919.1

67. Glycerol-3-phosphatase (G3PT), EC 3.1.3.21
   Glycerol 3-phosphate + H2O => Glycerol + Phosphate  (cytosol)
   Genes: HMPREF9452_RS00535 or HMPREF9452_RS07300

68. Glycerol dehydrogenase (GLYCDx), EC 1.1.1.6
   Glycerol + Nicotinamide adenine dinucleotide => Dihydroxyacetone + H+ + Nicotinamide adenine dinucleotide - reduced  (cytosol)
   Genes: HMPREF9452_RS02800 or HMPREF9452_RS03515

69. Glycerol kinase (GLYK), EC 2.7.1.30
   ATP + Glycerol => ADP + Glycerol 3-phosphate + H+  (cytosol)
   Genes: glpK